One subsystem of salb_target_model_sco (kaist-sbml/gem), a genome-scale metabolic model of an organism or community that the file does not name: 158 reactions and 270 genes (part 2 of 2).

reaction | equation | compartment | EC | gene rule | PMID
Indole transport via proton symport, reversible | H+ [extracellular] + Indole [extracellular] <=> Indole [cytoplasm] + H+ [cytoplasm] | several | - | - | -
Na+/myo-inositol symporter | Sodium [extracellular] + myo-Inositol [extracellular] => myo-Inositol [cytoplasm] + Sodium [cytoplasm] | several | - | XNR_RS10315 | -
inosine transport in via proton symport, reversible | Inosine [extracellular] + H+ [extracellular] <=> Inosine [cytoplasm] + H+ [cytoplasm] | several | - | - | -
L-alanyl-D-glutamate transport in via proton symport | L-alanine-D-glutamate [extracellular] + H+ [extracellular] => L-alanine-D-glutamate [cytoplasm] + H+ [cytoplasm] | several | - | XNR_RS09740 or XNR_RS18095 | -
Lactose transport via ABC system | Lactose [extracellular] + H2O [cytoplasm] + ATP [cytoplasm] => ADP [cytoplasm] + H+ [cytoplasm] + Lactose [cytoplasm] + Phosphate [cytoplasm] | several | - | SCO7408 and XNR_RS19270 and XNR_RS20645 and XNR_RS03830 and XNR_RS09795 | -
L-leucine transport via ABC system | ATP [cytoplasm] + L-Leucine [extracellular] + H2O [cytoplasm] => ADP [cytoplasm] + H+ [cytoplasm] + L-Leucine [cytoplasm] + Phosphate [cytoplasm] | several | - | (SCO0706 and SCO0707 and SCO0708 and XNR_RS08335 and XNR_RS29120 and XNR_RS24130 and XNR_RS04785 and XNR_RS19685 and XNR_RS24125 and XNR_RS29115 and XNR_RS24125 and XNR_RS04790) or (XNR_RS24145 and XNR_RS24140 and XNR_RS24135 and XNR_RS05360 and XNR_RS08335 and XNR_RS26215 and XNR_RS24130 and XNR_RS04785 and XNR_RS07650 and XNR_RS03815 and XNR_RS11220 and XNR_RS02475 and XNR_RS24125 and XNR_RS08600 and XNR_RS24130 and XNR_RS29115 and XNR_RS24125 and XNR_RS04790) or (XNR_RS29120 and XNR_RS26215 and XNR_RS24130 and XNR_RS04785 and XNR_RS03815 and XNR_RS02475 and XNR_RS24125 and XNR_RS29115 and XNR_RS24125 and XNR_RS04790 and SCO7183 and SCO7184 and SCO7185) | -
Lipoate transport via proton symport | Lipoate [extracellular] + H+ [extracellular] => Lipoate [cytoplasm] + H+ [cytoplasm] | several | - | - | -
L-lactate reversible transport via proton symport | H+ [extracellular] + L-Lactate [extracellular] <=> L-Lactate [cytoplasm] + H+ [cytoplasm] | several | - | XNR_RS04125 or XNR_RS09495 | -
L-Lyxose transport via proton symport | L-Lyxose [extracellular] + H+ [extracellular] => L-Lyxose [cytoplasm] + H+ [cytoplasm] | several | - | - | -
maltose transport via ABC system | Maltose [extracellular] + H2O [cytoplasm] + ATP [cytoplasm] => ADP [cytoplasm] + Maltose [cytoplasm] + H+ [cytoplasm] + Phosphate [cytoplasm] | several | 3.6.3.19 | XNR_RS19270 and XNR_RS27815 and XNR_RS23010 and XNR_RS07800 and XNR_RS03830 and XNR_RS27810 and XNR_RS23005 and XNR_RS19280 and XNR_RS23000 and XNR_RS05360 and XNR_RS17050 and XNR_RS28810 and XNR_RS12665 and XNR_RS19240 and XNR_RS07650 and XNR_RS08395 and XNR_RS08950 and XNR_RS01170 and XNR_RS05920 and XNR_RS25830 and XNR_RS09220 and XNR_RS03540 and XNR_RS05840 and XNR_RS09900 and XNR_RS00805 and XNR_RS19965 and XNR_RS08420 and XNR_RS15355 and XNR_RS08600 | -
maltohexaose transport via ABC system | ATP [cytoplasm] + Maltohexaose [extracellular] + H2O [cytoplasm] => ADP [cytoplasm] + Phosphate [cytoplasm] + H+ [cytoplasm] + Maltohexaose [cytoplasm] | several | - | XNR_RS19270 and XNR_RS27815 and XNR_RS23010 and XNR_RS07800 and XNR_RS03830 and XNR_RS27810 and XNR_RS23005 and XNR_RS19280 and XNR_RS23000 and XNR_RS05360 and XNR_RS17050 and XNR_RS28810 and XNR_RS12665 and XNR_RS19240 and XNR_RS07650 and XNR_RS08395 and XNR_RS08950 and XNR_RS01170 and XNR_RS05920 and XNR_RS25830 and XNR_RS09220 and XNR_RS03540 and XNR_RS05840 and XNR_RS09900 and XNR_RS00805 and XNR_RS19965 and XNR_RS08420 and XNR_RS15355 and XNR_RS08600 | -
maltopentaose transport via ABC system | ATP [cytoplasm] + H2O [cytoplasm] + Maltopentaose [extracellular] => ADP [cytoplasm] + H+ [cytoplasm] + Maltopentaose [cytoplasm] + Phosphate [cytoplasm] | several | - | XNR_RS19270 and XNR_RS27815 and XNR_RS23010 and XNR_RS07800 and XNR_RS03830 and XNR_RS27810 and XNR_RS23005 and XNR_RS19280 and XNR_RS23000 and XNR_RS05360 and XNR_RS17050 and XNR_RS28810 and XNR_RS12665 and XNR_RS19240 and XNR_RS07650 and XNR_RS08395 and XNR_RS08950 and XNR_RS01170 and XNR_RS05920 and XNR_RS25830 and XNR_RS09220 and XNR_RS03540 and XNR_RS05840 and XNR_RS09900 and XNR_RS00805 and XNR_RS19965 and XNR_RS08420 and XNR_RS15355 and XNR_RS08600 | -
Maltotriose transport via ABC system | ATP [cytoplasm] + H2O [cytoplasm] + Maltotriose [extracellular] => ADP [cytoplasm] + H+ [cytoplasm] + Maltotriose [cytoplasm] + Phosphate [cytoplasm] | several | 3.6.3 | XNR_RS19270 and XNR_RS27815 and XNR_RS23010 and XNR_RS07800 and XNR_RS03830 and XNR_RS27810 and XNR_RS23005 and XNR_RS19280 and XNR_RS23000 and XNR_RS05360 and XNR_RS17050 and XNR_RS28810 and XNR_RS12665 and XNR_RS19240 and XNR_RS07650 and XNR_RS08395 and XNR_RS08950 and XNR_RS01170 and XNR_RS05920 and XNR_RS25830 and XNR_RS09220 and XNR_RS03540 and XNR_RS05840 and XNR_RS09900 and XNR_RS00805 and XNR_RS19965 and XNR_RS08420 and XNR_RS15355 and XNR_RS08600 | -
maltotetraose transport via ABC system | ATP [cytoplasm] + Maltotetraose [extracellular] + H2O [cytoplasm] => ADP [cytoplasm] + H+ [cytoplasm] + Phosphate [cytoplasm] + Maltotetraose [cytoplasm] | several | 3.6.3 | XNR_RS19270 and XNR_RS27815 and XNR_RS23010 and XNR_RS07800 and XNR_RS03830 and XNR_RS27810 and XNR_RS23005 and XNR_RS19280 and XNR_RS23000 and XNR_RS05360 and XNR_RS17050 and XNR_RS28810 and XNR_RS12665 and XNR_RS19240 and XNR_RS07650 and XNR_RS08395 and XNR_RS08950 and XNR_RS01170 and XNR_RS05920 and XNR_RS25830 and XNR_RS09220 and XNR_RS03540 and XNR_RS05840 and XNR_RS09900 and XNR_RS00805 and XNR_RS19965 and XNR_RS08420 and XNR_RS15355 and XNR_RS08600 | -
D-mannose transport in via proton symport | D-Mannose [extracellular] + H+ [extracellular] => H+ [cytoplasm] + D-Mannose [cytoplasm] | several | - | - | -
melibiose transport in via symport | H+ [extracellular] + Melibiose [extracellular] => H+ [cytoplasm] + Melibiose [cytoplasm] | several | - | - | -
melibiitol transport in via symport | Melibiitol [extracellular] + H+ [extracellular] => H+ [cytoplasm] + Melibiitol [cytoplasm] | several | - | - | -
Methanol reversible transport via diffusion | Methanol [extracellular] <=> Methanol [cytoplasm] | several | - | none (spontaneous) | -
L-methionine transport via ABC system | L-Methionine [extracellular] + ATP [cytoplasm] + H2O [cytoplasm] => ADP [cytoplasm] + L-Methionine [cytoplasm] + H+ [cytoplasm] + Phosphate [cytoplasm] | several | - | XNR_RS26230 and XNR_RS26225 and XNR_RS26220 and XNR_RS05360 and XNR_RS17050 and XNR_RS21140 and XNR_RS28810 and XNR_RS12260 and XNR_RS25170 and XNR_RS05730 and XNR_RS26215 and XNR_RS19240 and XNR_RS07650 and XNR_RS08395 and XNR_RS08950 and XNR_RS01170 and XNR_RS12035 and XNR_RS25830 and XNR_RS20410 and XNR_RS04845 and XNR_RS06685 and XNR_RS09220 and XNR_RS05840 and XNR_RS09900 and XNR_RS12195 and XNR_RS04630 and XNR_RS04955 and XNR_RS19965 and XNR_RS08420 and XNR_RS08425 and XNR_RS02475 and XNR_RS06690 and XNR_RS05645 and XNR_RS08600 and XNR_RS06865 | -
mannitol transport via ABC system | H2O [cytoplasm] + ATP [cytoplasm] + D-Mannitol [extracellular] => D-Mannitol [cytoplasm] + H+ [cytoplasm] + Phosphate [cytoplasm] + ADP [cytoplasm] | several | - | XNR_RS04800 and XNR_RS04805 and XNR_RS04810 and XNR_RS05360 and XNR_RS17050 and XNR_RS28810 and XNR_RS12665 and XNR_RS19240 and XNR_RS07650 and XNR_RS08395 and XNR_RS08950 and XNR_RS01170 and XNR_RS05920 and XNR_RS25830 and XNR_RS09220 and XNR_RS03540 and XNR_RS05840 and XNR_RS09900 and XNR_RS00805 and XNR_RS19965 and XNR_RS08420 and XNR_RS15355 and XNR_RS08600 | -
manganese (Mn+2) transport in via proton symport | H+ [extracellular] + Mn2+ [extracellular] => Mn2+ [cytoplasm] + H+ [cytoplasm] | several | - | XNR_RS20245 | -
nitrious oxide transport via diffusion | Nitrous oxide [extracellular] <=> Nitrous oxide [cytoplasm] | several | - | none (spontaneous) | -
NMN permease | NMN [extracellular] => NMN [cytoplasm] | several | - | XNR_RS26805 | -
ornithine transport via ABC system | ATP [cytoplasm] + Ornithine [extracellular] + H2O [cytoplasm] => ADP [cytoplasm] + H+ [cytoplasm] + Ornithine [cytoplasm] + Phosphate [cytoplasm] | several | 3.6.3.21 | XNR_RS08585 and XNR_RS08590 and XNR_RS08595 and XNR_RS05360 and XNR_RS17050 and XNR_RS28810 and XNR_RS12260 and XNR_RS25170 and XNR_RS05730 and XNR_RS05735 and XNR_RS26215 and XNR_RS19240 and XNR_RS07650 and XNR_RS08395 and XNR_RS08400 and XNR_RS08950 and XNR_RS05920 and XNR_RS04235 and XNR_RS12035 and XNR_RS25830 and XNR_RS20410 and XNR_RS04845 and XNR_RS06685 and XNR_RS09220 and XNR_RS05840 and XNR_RS09900 and XNR_RS04630 and XNR_RS04955 and XNR_RS19965 and XNR_RS08420 and XNR_RS08425 and XNR_RS02475 and XNR_RS05645 and XNR_RS08600 | -
Orotate transport via proton symport (2 H) | Orotate [extracellular] + 2 H+ [extracellular] => 2 H+ [cytoplasm] + Orotate [cytoplasm] | several | - | XNR_RS02345 or XNR_RS17705 or XNR_RS06955 | -
phenylacetaldehyde reversible transport via proton symport | Phenylacetaldehyde [extracellular] + H+ [extracellular] <=> Phenylacetaldehyde [cytoplasm] + H+ [cytoplasm] | several | - | - | -
L-phenylalanine reversible transport via proton symport | L-Phenylalanine [extracellular] + H+ [extracellular] <=> H+ [cytoplasm] + L-Phenylalanine [cytoplasm] | several | - | XNR_RS21365 or XNR_RS21355 or XNR_RS08865 or XNR_RS21350 | -
L-proline transport via ABC system | ATP [cytoplasm] + L-Proline [extracellular] + H2O [cytoplasm] => ADP [cytoplasm] + H+ [cytoplasm] + L-Proline [cytoplasm] + Phosphate [cytoplasm] | several | - | (XNR_RS05360 and XNR_RS17050 and XNR_RS28810 and XNR_RS12260 and XNR_RS25170 and XNR_RS05730 and XNR_RS26215 and XNR_RS12665 and XNR_RS19240 and XNR_RS28755 and XNR_RS07650 and XNR_RS08395 and XNR_RS08400 and XNR_RS08950 and XNR_RS01170 and XNR_RS05920 and XNR_RS25830 and XNR_RS20410 and XNR_RS04845 and XNR_RS06685 and XNR_RS09220 and XNR_RS03540 and XNR_RS05840 and XNR_RS09900 and XNR_RS04955 and XNR_RS19965 and XNR_RS08420 and XNR_RS08425 and XNR_RS02475 and XNR_RS05645 and XNR_RS08600 and XNR_RS25835 and XNR_RS19245 and XNR_RS19250) or (XNR_RS25835 and XNR_RS19245 and XNR_RS05360 and XNR_RS17050 and XNR_RS28810 and XNR_RS25170 and XNR_RS26215 and XNR_RS12665 and XNR_RS19240 and XNR_RS07650 and XNR_RS08395 and XNR_RS08950 and XNR_RS01170 and XNR_RS05920 and XNR_RS12035 and XNR_RS25830 and XNR_RS09220 and XNR_RS03540 and XNR_RS05840 and XNR_RS09900 and XNR_RS04630 and XNR_RS08420 and XNR_RS08425 and XNR_RS02475 and XNR_RS05645 and XNR_RS08600) | -
L-proline reversible transport via proton symport | L-Proline [extracellular] + H+ [extracellular] <=> L-Proline [cytoplasm] + H+ [cytoplasm] | several | - | XNR_RS08805 or XNR_RS06780 or XNR_RS06445 or XNR_RS00250 or XNR_RS15770 or XNR_RS01055 or XNR_RS08805 or XNR_RS06780 or XNR_RS06445 or XNR_RS00250 or XNR_RS15770 or XNR_RS01055 | -
putrescine transport via ABC system | ATP [cytoplasm] + H2O [cytoplasm] + Putrescine [extracellular] => ADP [cytoplasm] + H+ [cytoplasm] + Putrescine [cytoplasm] + Phosphate [cytoplasm] | several | 3.6.3.31 | XNR_RS05845 and XNR_RS05875 and XNR_RS05845 and XNR_RS05875 and XNR_RS05360 and XNR_RS17050 and XNR_RS21140 and XNR_RS28810 and XNR_RS05730 and XNR_RS26215 and XNR_RS12665 and XNR_RS19240 and XNR_RS07650 and XNR_RS08395 and XNR_RS08950 and XNR_RS01170 and XNR_RS05920 and XNR_RS12035 and XNR_RS25830 and XNR_RS04845 and XNR_RS09220 and XNR_RS05840 and XNR_RS09900 and XNR_RS00805 and XNR_RS04955 and XNR_RS19965 and XNR_RS02475 and XNR_RS15355 and XNR_RS05645 and XNR_RS08600 and XNR_RS05835 and XNR_RS05830 | -
putrescine transport in via proton symport | Putrescine [extracellular] + H+ [extracellular] => Putrescine [cytoplasm] + H+ [cytoplasm] | several | - | XNR_RS20515 | -
raffinose transport in via symport | H+ [extracellular] + Raffinose [extracellular] => Raffinose [cytoplasm] + H+ [cytoplasm] | several | - | - | -
D-ribose transport via ABC system | ATP [cytoplasm] + H2O [cytoplasm] + D-Ribose [extracellular] => ADP [cytoplasm] + H+ [cytoplasm] + D-Ribose [cytoplasm] + Phosphate [cytoplasm] | several | 3.6.3.17 | (XNR_RS01945 and XNR_RS08335 and XNR_RS16450 and XNR_RS03815 and XNR_RS04455 and XNR_RS19685 and XNR_RS02725 and XNR_RS01840 and XNR_RS08340 and XNR_RS01940 and XNR_RS08330 and XNR_RS01835 and XNR_RS08325 and XNR_RS04450 and XNR_RS01825) or (XNR_RS02735 and XNR_RS02730 and XNR_RS01945 and XNR_RS08335 and XNR_RS16450 and XNR_RS03815 and XNR_RS04455 and XNR_RS19685 and XNR_RS02725 and XNR_RS01840 and XNR_RS24125) | -
L-rhamnose transport via ABC system | L-Rhamnose [extracellular] + ATP [cytoplasm] + H2O [cytoplasm] => ADP [cytoplasm] + L-Rhamnose [cytoplasm] + H+ [cytoplasm] + Phosphate [cytoplasm] | several | - | SCO0808 and XNR_RS01835 and SCO0810 and XNR_RS01945 and XNR_RS08335 and XNR_RS16450 and XNR_RS03815 and XNR_RS04455 and XNR_RS19685 and XNR_RS02725 and XNR_RS01840 | -
salicin transport via PEP:Pyr PTS | Phosphoenolpyruvate [cytoplasm] + Salicin [extracellular] => Salicin 6-phosphate [cytoplasm] + Pyruvate [cytoplasm] | several | - | - | -
D-sorbitol transport via ABC system | ATP [cytoplasm] + H2O [cytoplasm] + D-Sorbitol [extracellular] => Phosphate [cytoplasm] + H+ [cytoplasm] + D-Sorbitol [cytoplasm] + ADP [cytoplasm] | several | - | XNR_RS04800 and XNR_RS04805 and XNR_RS04810 and XNR_RS05360 and XNR_RS17050 and XNR_RS28810 and XNR_RS12665 and XNR_RS19240 and XNR_RS07650 and XNR_RS08395 and XNR_RS08950 and XNR_RS01170 and XNR_RS05920 and XNR_RS25830 and XNR_RS09220 and XNR_RS03540 and XNR_RS05840 and XNR_RS09900 and XNR_RS00805 and XNR_RS19965 and XNR_RS08420 and XNR_RS15355 and XNR_RS08600 | -
L-serine reversible transport via proton symport | H+ [extracellular] + L-Serine [extracellular] <=> L-Serine [cytoplasm] + H+ [cytoplasm] | several | - | - | -
shikimate transport in via proton symport | Shikimate [extracellular] + H+ [extracellular] => H+ [cytoplasm] + Shikimate [cytoplasm] | several | - | XNR_RS08805 or XNR_RS06780 or XNR_RS06445 or XNR_RS00250 or XNR_RS15770 or XNR_RS01055 | -
D-tartrate transport via proton symport (3 H) | D-tartrate [extracellular] + 3 H+ [extracellular] => D-tartrate [cytoplasm] + 3 H+ [cytoplasm] | several | - | - | -
taurine transport via ABC system | Taurine [extracellular] + ATP [cytoplasm] + H2O [cytoplasm] => ADP [cytoplasm] + H+ [cytoplasm] + Taurine [cytoplasm] + Phosphate [cytoplasm] | several | 3.6.3.36 | XNR_RS01180 and XNR_RS17050 and XNR_RS28810 and XNR_RS12260 and XNR_RS26215 and XNR_RS12665 and XNR_RS19240 and XNR_RS08950 and XNR_RS01170 and XNR_RS05920 and XNR_RS12035 and XNR_RS25830 and XNR_RS03540 and XNR_RS05840 and XNR_RS00805 and XNR_RS04955 and XNR_RS19965 and XNR_RS02475 and SCO7546 | -
thiamine transport via ABC system | ATP [cytoplasm] + H2O [cytoplasm] + Thiamin [extracellular] => Phosphate [cytoplasm] + Thiamin [cytoplasm] + H+ [cytoplasm] + ADP [cytoplasm] | several | - | XNR_RS05930 and XNR_RS05925 and XNR_RS05360 and XNR_RS17050 and XNR_RS28810 and XNR_RS12260 and XNR_RS25170 and XNR_RS26215 and XNR_RS12665 and XNR_RS19240 and XNR_RS07650 and XNR_RS08950 and XNR_RS01170 and XNR_RS05920 and XNR_RS25830 and XNR_RS20410 and XNR_RS04845 and XNR_RS09220 and XNR_RS03540 and XNR_RS05840 and XNR_RS00805 and XNR_RS02475 and XNR_RS15355 and XNR_RS05645 and XNR_RS08600 | -
thymidine transport in via proton symport, reversible | H+ [extracellular] + Thymidine [extracellular] <=> Thymidine [cytoplasm] + H+ [cytoplasm] | several | - | - | -
thymine transport out via proton antiport, reversible | H+ [extracellular] + Thymine [cytoplasm] <=> Thymine [extracellular] + H+ [cytoplasm] | several | - | - | -
trehalose transport via ABC system | ATP [cytoplasm] + H2O [cytoplasm] + Trehalose [extracellular] => Phosphate [cytoplasm] + H+ [cytoplasm] + Trehalose [cytoplasm] + ADP [cytoplasm] | several | - | (SCO1882 and XNR_RS27815 and XNR_RS23010 and XNR_RS09110 and XNR_RS07800 and XNR_RS03830 and XNR_RS04805 and XNR_RS23005) or (XNR_RS27805 and XNR_RS27810 and XNR_RS23005 and XNR_RS27815 and XNR_RS23010 and XNR_RS09110 and XNR_RS07800 and XNR_RS03830) | -
L-tryptophan reversible transport via proton symport | H+ [extracellular] + L-Tryptophan [extracellular] <=> L-Tryptophan [cytoplasm] + H+ [cytoplasm] | several | - | XNR_RS21365 or XNR_RS21355 or XNR_RS08865 or XNR_RS21350 | -
L-tyrosine reversible transport via proton symport | L-Tyrosine [extracellular] + H+ [extracellular] <=> H+ [cytoplasm] + L-Tyrosine [cytoplasm] | several | - | XNR_RS21365 or XNR_RS21355 or XNR_RS08865 or XNR_RS21350 | -
uracil transport in via proton symport, reversible | Uracil [extracellular] + H+ [extracellular] <=> Uracil [cytoplasm] + H+ [cytoplasm] | several | - | XNR_RS26770 or XNR_RS04755 | -
Urea transport via facilitate diffusion | Urea [extracellular] <=> Urea [cytoplasm] | several | - | SCO1659 or XNR_RS28535 | -
uridine transport in via proton symport, reversible | Uridine [extracellular] + H+ [extracellular] <=> Uridine [cytoplasm] + H+ [cytoplasm] | several | - | - | -
L-valine transport via ABC system | ATP [cytoplasm] + L-Valine [extracellular] + H2O [cytoplasm] => L-Valine [cytoplasm] + Phosphate [cytoplasm] + H+ [cytoplasm] + ADP [cytoplasm] | several | - | (SCO0706 and SCO0707 and SCO0708 and XNR_RS08335 and XNR_RS29120 and XNR_RS24130 and XNR_RS04785 and XNR_RS19685 and XNR_RS24125 and XNR_RS29115 and XNR_RS24125 and XNR_RS04790) or (XNR_RS24145 and XNR_RS24140 and XNR_RS24135 and XNR_RS05360 and XNR_RS08335 and XNR_RS26215 and XNR_RS24130 and XNR_RS04785 and XNR_RS07650 and XNR_RS03815 and XNR_RS11220 and XNR_RS02475 and XNR_RS24125 and XNR_RS08600 and XNR_RS24130 and XNR_RS29115 and XNR_RS24125 and XNR_RS04790) or (XNR_RS29120 and XNR_RS26215 and XNR_RS24130 and XNR_RS04785 and XNR_RS03815 and XNR_RS02475 and XNR_RS24125 and XNR_RS29115 and XNR_RS24125 and XNR_RS04790 and SCO7183 and SCO7184 and SCO7185) | -
Vanillate/proton symport transport | H+ [extracellular] + Vanillate [extracellular] <=> Vanillate [cytoplasm] + H+ [cytoplasm] | several | - | - | -
xanthine transport in via proton symport | Xanthine [extracellular] + H+ [extracellular] => H+ [cytoplasm] + Xanthine [cytoplasm] | several | - | XNR_RS04755 or XNR_RS03110 or XNR_RS00510 | -
Xanthosine transport via proton symport | H+ [extracellular] + Xanthosine [extracellular] <=> Xanthosine [cytoplasm] + H+ [cytoplasm] | several | - | - | -
D-xylose transport via ABC system | H2O [cytoplasm] + ATP [cytoplasm] + D-Xylose [extracellular] => ADP [cytoplasm] + D-Xylose [cytoplasm] + H+ [cytoplasm] + Phosphate [cytoplasm] | several | - | XNR_RS03820 and XNR_RS16445 and XNR_RS05360 and XNR_RS01945 and XNR_RS08335 and XNR_RS24130 and XNR_RS16450 and XNR_RS03815 and XNR_RS04455 and XNR_RS19685 and XNR_RS02725 and XNR_RS01840 and XNR_RS02475 and XNR_RS16455 and XNR_RS03810 | -
xylitol transport via ABC system | ATP [cytoplasm] + Xylitol [extracellular] + H2O [cytoplasm] => ADP [cytoplasm] + H+ [cytoplasm] + Xylitol [cytoplasm] + Phosphate [cytoplasm] | several | - | XNR_RS04800 and XNR_RS04805 and XNR_RS04810 and XNR_RS05360 and XNR_RS17050 and XNR_RS28810 and XNR_RS12665 and XNR_RS19240 and XNR_RS07650 and XNR_RS08395 and XNR_RS08950 and XNR_RS01170 and XNR_RS05920 and XNR_RS25830 and XNR_RS09220 and XNR_RS03540 and XNR_RS05840 and XNR_RS09900 and XNR_RS00805 and XNR_RS19965 and XNR_RS08420 and XNR_RS15355 and XNR_RS08600 | -
L-arginine transport via ABC system | ATP [cytoplasm] + H2O [cytoplasm] + L-Arginine [extracellular] => Phosphate [cytoplasm] + H+ [cytoplasm] + L-Arginine [cytoplasm] + ADP [cytoplasm] | several | 3.6.3.21 | XNR_RS08585 and XNR_RS08590 and XNR_RS08595 and XNR_RS05360 and XNR_RS17050 and XNR_RS28810 and XNR_RS12260 and XNR_RS25170 and XNR_RS05730 and XNR_RS05735 and XNR_RS26215 and XNR_RS19240 and XNR_RS07650 and XNR_RS08395 and XNR_RS08400 and XNR_RS08950 and XNR_RS05920 and XNR_RS04235 and XNR_RS12035 and XNR_RS25830 and XNR_RS20410 and XNR_RS04845 and XNR_RS06685 and XNR_RS09220 and XNR_RS05840 and XNR_RS09900 and XNR_RS04630 and XNR_RS04955 and XNR_RS19965 and XNR_RS08420 and XNR_RS08425 and XNR_RS02475 and XNR_RS05645 and XNR_RS08600 | -
L-arginine transport out via proton antiport | L-Arginine [cytoplasm] + H+ [extracellular] => L-Arginine [extracellular] + H+ [cytoplasm] | several | - | XNR_RS27345 | -
citrate transport out via proton antiport | H+ [extracellular] + Citrate [cytoplasm] => H+ [cytoplasm] + Citrate [extracellular] | several | - | - | -
Citrate transport via succinate antiport | Citrate [extracellular] + Succinate [cytoplasm] => Citrate [cytoplasm] + Succinate [extracellular] | several | - | XNR_RS23455 | -
succinate transport via proton symport (2 H) | Succinate [extracellular] + 2 H+ [extracellular] => Succinate [cytoplasm] + 2 H+ [cytoplasm] | several | - | XNR_RS02345 or XNR_RS17705 or XNR_RS06955 | -
L-cysteine uptake via ABC system | ATP [cytoplasm] + L-Cysteine [extracellular] + H2O [cytoplasm] => ADP [cytoplasm] + H+ [cytoplasm] + L-Cysteine [cytoplasm] + Phosphate [cytoplasm] | several | 3.6.3.21 | XNR_RS00830 or XNR_RS22155 or XNR_RS28645 or XNR_RS28640 or XNR_RS20920 or XNR_RS06875 or XNR_RS06870 or XNR_RS27685 or XNR_RS27915 or XNR_RS14555 or XNR_RS01720 or XNR_RS22160 | -
L-cysteine export via ABC system | ATP [cytoplasm] + H2O [cytoplasm] + L-Cysteine [cytoplasm] => ADP [cytoplasm] + H+ [cytoplasm] + L-Cysteine [extracellular] + Phosphate [cytoplasm] | several | - | XNR_RS00830 or XNR_RS22155 or XNR_RS28645 or XNR_RS28640 or XNR_RS20920 or XNR_RS06875 or XNR_RS06870 or XNR_RS27685 or XNR_RS27915 or XNR_RS14555 or XNR_RS01720 or XNR_RS22160 | -
L-cysteine export via facilitated transport | L-Cysteine [cytoplasm] => L-Cysteine [extracellular] | several | - | SCO2756 | -
L-lysine transport via ABC system | L-Lysine [extracellular] + H2O [cytoplasm] + ATP [cytoplasm] => Phosphate [cytoplasm] + L-Lysine [cytoplasm] + H+ [cytoplasm] + ADP [cytoplasm] | several | 3.6.3.21 | XNR_RS08585 and XNR_RS08590 and XNR_RS08595 and XNR_RS05360 and XNR_RS17050 and XNR_RS28810 and XNR_RS12260 and XNR_RS25170 and XNR_RS05730 and XNR_RS05735 and XNR_RS26215 and XNR_RS19240 and XNR_RS07650 and XNR_RS08395 and XNR_RS08400 and XNR_RS08950 and XNR_RS05920 and XNR_RS04235 and XNR_RS12035 and XNR_RS25830 and XNR_RS20410 and XNR_RS04845 and XNR_RS06685 and XNR_RS09220 and XNR_RS05840 and XNR_RS09900 and XNR_RS04630 and XNR_RS04955 and XNR_RS19965 and XNR_RS08420 and XNR_RS08425 and XNR_RS02475 and XNR_RS05645 and XNR_RS08600 | -
L-lysine transport out via proton antiport | L-Lysine [cytoplasm] + H+ [extracellular] => L-Lysine [extracellular] + H+ [cytoplasm] | several | - | XNR_RS27345 | -
L-lysine transport in via proton symport | H+ [extracellular] + L-Lysine [extracellular] => H+ [cytoplasm] + L-Lysine [cytoplasm] | several | - | XNR_RS21365 or XNR_RS21355 or XNR_RS08865 or XNR_RS21350 | -
Malate transport via proton symport (2 H) | 2 H+ [extracellular] + L-Malate [extracellular] => 2 H+ [cytoplasm] + L-Malate [cytoplasm] | several | - | XNR_RS02345 or XNR_RS17705 or XNR_RS06955 | -
L-malate transport out via proton antiport | L-Malate [cytoplasm] + H+ [extracellular] => L-Malate [extracellular] + H+ [cytoplasm] | several | - | - | -
spermidine transport via ABC system | Spermidine [extracellular] + ATP [cytoplasm] + H2O [cytoplasm] => ADP [cytoplasm] + H+ [cytoplasm] + Spermidine [cytoplasm] + Phosphate [cytoplasm] | several | 3.6.3.31 | XNR_RS05845 and XNR_RS05875 and XNR_RS05845 and XNR_RS05875 and XNR_RS05360 and XNR_RS17050 and XNR_RS21140 and XNR_RS28810 and XNR_RS05730 and XNR_RS26215 and XNR_RS12665 and XNR_RS19240 and XNR_RS07650 and XNR_RS08395 and XNR_RS08950 and XNR_RS01170 and XNR_RS05920 and XNR_RS12035 and XNR_RS25830 and XNR_RS04845 and XNR_RS09220 and XNR_RS05840 and XNR_RS09900 and XNR_RS00805 and XNR_RS04955 and XNR_RS19965 and XNR_RS02475 and XNR_RS15355 and XNR_RS05645 and XNR_RS08600 and XNR_RS05835 and XNR_RS05830 | -
spermidine transport out via proton antiport | Spermidine [cytoplasm] + H+ [extracellular] => H+ [cytoplasm] + Spermidine [extracellular] | several | - | SCO1918 | -
L-threonine transport via ABC system | ATP [cytoplasm] + L-Threonine [extracellular] + H2O [cytoplasm] => ADP [cytoplasm] + H+ [cytoplasm] + L-Threonine [cytoplasm] + Phosphate [cytoplasm] | several | - | (SCO0706 and SCO0707 and SCO0708 and XNR_RS08335 and XNR_RS29120 and XNR_RS24130 and XNR_RS04785 and XNR_RS19685 and XNR_RS24125 and XNR_RS29115 and XNR_RS24125 and XNR_RS04790) or (XNR_RS24145 and XNR_RS24140 and XNR_RS24135 and XNR_RS05360 and XNR_RS08335 and XNR_RS26215 and XNR_RS24130 and XNR_RS04785 and XNR_RS07650 and XNR_RS03815 and XNR_RS11220 and XNR_RS02475 and XNR_RS24125 and XNR_RS08600 and XNR_RS24130 and XNR_RS29115 and XNR_RS24125 and XNR_RS04790) or (XNR_RS29120 and XNR_RS26215 and XNR_RS24130 and XNR_RS04785 and XNR_RS03815 and XNR_RS02475 and XNR_RS24125 and XNR_RS29115 and XNR_RS24125 and XNR_RS04790 and SCO7183 and SCO7184 and SCO7185) | -
L-threonine efflux transport via proton antiport | L-Threonine [cytoplasm] + H+ [extracellular] => L-Threonine [extracellular] + H+ [cytoplasm] | several | - | XNR_RS11325 | -

Subsystem: Transport, Membrane